Cardiolipin Biosynthesis CL(i-12:0/i-12:0/20:0/20:0) (SMP0431123)

Organism: Mus musculus
Category: Metabolite Pathway / Metabolic

Description:
Cardiolipin (CL) is an important component of the inner mitochondrial membrane where it constitutes about 20% of the total lipid composition. It is essential for the optimal function of numerous enzymes that are involved in mitochondrial energy metabolism (Wikipedia). Cardiolipin biosynthesis occurs mainly in the mitochondria, but there also exists an alternative synthesis route for CDP-diacylglycerol that takes place in the endoplasmic reticulum. This second route may supplement this pathway. All membrane-localized enzymes are coloured dark green in the image. First, dihydroxyacetone phosphate (or glycerone phosphate) from glycolysis is used by the cytosolic enzyme glycerol-3-phosphate dehydrogenase [NAD(+)] to synthesize sn-glycerol 3-phosphate. Second, the mitochondrial outer membrane enzyme glycerol-3-phosphate acyltransferase esterifies an acyl-group to the sn-1 position of sn-glycerol 3-phosphate to form 1-acyl-sn-glycerol 3-phosphate (lysophosphatidic acid or LPA). Third, the enzyme 1-acyl-sn-glycerol-3-phosphate acyltransferase converts LPA into phosphatidic acid (PA or 1,2-diacyl-sn-glycerol 3-phosphate) by esterifying an acyl-group to the sn-2 position of the glycerol backbone. PA is then transferred to the inner mitochondrial membrane to continue cardiolipin synthesis. Fourth, magnesium-dependent phosphatidate cytidylyltransferase catalyzes the conversion of PA into CDP-diacylglycerol. Fifth, CDP-diacylglycerol--glycerol-3-phosphate 3-phosphatidyltransferase synthesizes phosphatidylglycerophosphate (PGP). Sixth, phosphatidylglycerophosphatase and protein-tyrosine phosphatase dephosphorylates PGP to form phosphatidylglycerol (PG). Last, cardiolipin synthase catalyzes the synthesis of cardiolipin by transferring a phosphatidyl group from a second CDP-diacylglycerol to PG. It requires a divalent metal cation cofactor.

Reactions among these elements:
1. Dihydroxyacetone phosphate + NADH => Glycerol 3-phosphate + NAD; enzyme: Glycerol-3-phosphate dehydrogenase [NAD(+)], cytoplasmic (Gpd1)
2. Isododecanoyl-CoA + Glycerol 3-phosphate => Coenzyme A + LysoPA(i-12:0/0:0); enzyme: Glycerol-3-phosphate acyltransferase
3. LysoPA(i-12:0/0:0) + Isododecanoyl-CoA => PA(i-12:0/i-12:0) + Coenzyme A; enzyme: 1-Acyl-sn-glycerol-3-phosphate acyltransferase epsilon
4. Cytidine triphosphate + PA(i-12:0/i-12:0) => Pyrophosphate + CDP-DG(i-12:0/i-12:0); enzyme: Phosphatidate cytidylyltransferase 2
5. CDP-DG(i-12:0/i-12:0) + Glycerol 3-phosphate => PGP(i-12:0/i-12:0) + Cytidine monophosphate; enzyme: CDP-diacylglycerol--glycerol-3-phosphate 3-phosphatidyltransferase, mitochondrial

Proteins:
Glycerol-3-phosphate dehydrogenase [NAD(+)], cytoplasmic (Gpd1, P13707); Glycerol-3-phosphate dehydrogenase [NAD(+)], cytoplasmic (Gpd1, Q5DTS5); 1-Acyl-sn-glycerol-3-phosphate acyltransferase epsilon (Agpat5, Q9D1E8); 1-acyl-sn-glycerol-3-phosphate acyltransferase epsilon (Agpat5, Q8CGN6); Phosphatidate cytidylyltransferase 2 (Cds2, Q99L43); Phosphatidate cytidylyltransferase 2 (Cds2, Q6NSU1); CDP-diacylglycerol--glycerol-3-phosphate 3-phosphatidyltransferase, mitochondrial (Pgs1, Q8BHF7); CDP-diacylglycerol--glycerol-3-phosphate 3-phosphatidyltransferase, mitochondrial (Pgs1, Q8R4R7); Phosphatidylglycerophosphatase and protein-tyrosine phosphatase 1 (Ptpmt1, Q66GT5); Phosphatidylglycerophosphatase and protein-tyrosine phosphatase 1 (Ptpmt1, Q9D622); Glycerol-3-phosphate acyltransferase; Cardiolipin synthase

Genes in the diagram:
Gpam, Crls1

Metabolites:
CDP-DG(20:0/20:0); CDP-DG(i-12:0/i-12:0); Coenzyme A; Cytidine monophosphate; Cytidine triphosphate; Dihydroxyacetone phosphate; Glycerol 3-phosphate; Hydrogen Ion; Isododecanoyl-CoA; LysoPA(i-12:0/0:0); NAD; NADH; PA(i-12:0/i-12:0); PG(16:0/16:0); PGP(i-12:0/i-12:0); Phosphate; Pyrophosphate; Water

References:
PMID 3027100, PMID 3755721, PMID 3015943, PMID 1721057, PMID 16682971, PMID 16141072